One subsystem of Path2Models BMID000000140977, a genome-scale metabolic model of Mycobacterium avium (strain 104): 25 reactions and 124 genes.
The model assigns no subsystems; reactions are grouped by the KEGG pathway of their KEGG reaction, so a group may be only a fragment of its pathway. Arrows are two-way because the pipeline did not curate directions.

1. Butanoyl-CoA:oxygen 2-oxidoreductase, EC 1.3.3.6, 1.3.8.1, 1.3.8.7, 1.3.99.-, 1.3.99.2, 1.3.99.3
   H(+) + crotonoyl-CoA(4-) + FADH2 ⇌ H(+) + butanoyl-CoA + FAD  (intracellular)
   Genes: MAV_2590 or MAV_5068 or MAV_0039 or MAV_1091 or MAV_1267 or MAV_1813 or MAV_1877 or MAV_1896 or MAV_2553 or MAV_2554 or MAV_2606 or MAV_2703 or MAV_4019 or MAV_4939 or MAV_5144 or MAV_5173 or MAV_2078

2. Butanoyl-CoA:(acceptor) 2,3-oxidoreductase, EC 1.3.1.44, 1.3.8.1, 1.3.99.2
   H(+) + NADH(2-) + crotonoyl-CoA(4-) ⇌ butanoyl-CoA + NAD(+)  (intracellular)
   Genes: MAV_2590 or MAV_5068 or MAV_0039 or MAV_1091 or MAV_1267 or MAV_1813 or MAV_1877 or MAV_1896 or MAV_2078 or MAV_2553 or MAV_2554 or MAV_2606 or MAV_2703 or MAV_4019 or MAV_4939 or MAV_5144 or MAV_5173

3. butanal:NAD+ oxidoreductase (CoA-acylating), EC 1.2.1.10, 1.2.1.57
   H(+) + NADH(2-) + butanoyl-CoA ⇌ butanal + CoA + NAD(+)  (intracellular)
   Genes: MAV_0626

4. R03544, EC 1.1.1.-
   H(+) + NADH(2-) + butanal ⇌ butan-1-ol + NAD(+)  (intracellular)
   Genes: MAV_0931 or MAV_1153 or MAV_1832 or MAV_1833 or MAV_1968 or MAV_2549 or MAV_2670 or MAV_3334 or MAV_4710 or MAV_5078

5. R03545, EC 1.1.1.-
   H(+) + butanal + NADPH ⇌ butan-1-ol + NADP(+)  (intracellular)
   Genes: MAV_0931 or MAV_1153 or MAV_1832 or MAV_1833 or MAV_1968 or MAV_2549 or MAV_2670 or MAV_3334 or MAV_4710 or MAV_5078

6. Succinate-semialdehyde:NADP+ oxidoreductase, EC 1.2.1.16, 1.2.1.79
   2 H(+) + succinate(2-) + NADPH ⇌ 4-oxobutanoate + H2O + NADP(+)  (intracellular)
   Genes: MAV_4936 or MetaCyc_GH3Y_4936_MONOMER

7. (S)-3-Hydroxybutanoyl-CoA:NADP+ oxidoreductase, EC 1.1.1.157, 1.1.1.35
   H(+) + acetoacetyl-CoA(4-) + NADPH ⇌ (S)-3-hydroxybutanoyl-CoA(4-) + NADP(+)  (intracellular)
   Genes: MAV_4681 or MAV_0981

8. (S)-3-Hydroxybutanoyl-CoA:NAD+ oxidoreductase, EC 1.1.1.157, 1.1.1.211, 1.1.1.35
   H(+) + NADH(2-) + acetoacetyl-CoA(4-) ⇌ (S)-3-hydroxybutanoyl-CoA(4-) + NAD(+)  (intracellular)
   Genes: MAV_0981 or MAV_4681

9. (S)-3-Hydroxybutanoyl-CoA hydro-lyase, EC 4.2.1.-, 4.2.1.116, 4.2.1.17, 4.2.1.55
   H2O + crotonoyl-CoA(4-) ⇌ (S)-3-hydroxybutanoyl-CoA(4-)  (intracellular)
   Genes: MAV_0247 or MAV_0610 or MAV_0643 or MAV_0670 or MAV_0981 or MAV_1028 or MAV_1087 or MAV_1195 or MAV_1196 or MAV_1283 or MAV_1678 or MAV_3307 or MAV_3574 or MAV_3689 or MAV_3904 or MAV_4497 or MAV_4499 or MAV_4534 or MAV_4694 or MAV_4951 or MetaCyc_GH3Y_148_MONOMER or MetaCyc_GH3Y_867_MONOMER or MetaCyc_GH3Y_967_MONOMER or MetaCyc_GH3Y_1060_MONOMER or MetaCyc_GH3Y_1581_MONOMER or MetaCyc_GH3Y_1582_MONOMER or MetaCyc_GH3Y_1583_MONOMER or MetaCyc_GH3Y_1585_MONOMER or MetaCyc_GH3Y_1811_MONOMER or MetaCyc_GH3Y_1818_MONOMER or MetaCyc_GH3Y_1849_MONOMER or MetaCyc_GH3Y_1898_MONOMER or MetaCyc_GH3Y_1939_MONOMER or MetaCyc_GH3Y_2551_MONOMER or MetaCyc_GH3Y_2558_MONOMER or MetaCyc_GH3Y_2601_MONOMER or MetaCyc_GH3Y_2609_MONOMER or MetaCyc_GH3Y_2641_MONOMER or MetaCyc_GH3Y_2740_MONOMER or MetaCyc_GH3Y_2835_MONOMER or MetaCyc_GH3Y_2950_MONOMER or MetaCyc_GH3Y_2954_MONOMER or MetaCyc_GH3Y_2982_MONOMER or MetaCyc_GH3Y_3524_MONOMER or MetaCyc_GH3Y_3942_MONOMER or MetaCyc_GH3Y_4718_MONOMER or MetaCyc_GH3Y_4960_MONOMER or MetaCyc_GH3Y_5085_MONOMER or MetaCyc_GH3Y_5087_MONOMER

10. (S)-3-Hydroxybutanoyl-CoA 3-epimerase, EC 5.1.2.3
   (R)-3-hydroxybutanoyl-CoA(4-) ⇌ (S)-3-hydroxybutanoyl-CoA(4-)  (intracellular)
   Genes: MAV_0981

11. Succinate-semialdehyde:NAD+ oxidoreductase, EC 1.2.1.16, 1.2.1.24
   2 H(+) + NADH(2-) + succinate(2-) ⇌ 4-oxobutanoate + H2O + NAD(+)  (intracellular)
   Genes: MAV_4936

12. 4-aminobutanoate:2-oxoglutarate aminotransferase, EC 2.6.1.19
   4-oxobutanoate + L-glutamate ⇌ 4-aminobutanoate + 2-oxoglutarate  (intracellular)
   Genes: MAV_3470 or MetaCyc_GH3Y_3470_MONOMER

13. L-glutamate 1-carboxy-lyase (4-aminobutanoate-forming), EC 4.1.1.15, 4.1.1.19
   H(+) + L-glutamate ⇌ CO(2) + 4-aminobutanoate  (intracellular)
   Genes: MAV_4373 or MetaCyc_GH3Y_4373_MONOMER

14. 4-aminobutyrate transaminase (pyruvate dependent), EC 2.6.1.-, 2.6.1.96
   4-oxobutanoate + L-alanine zwitterion ⇌ 4-aminobutanoate + pyruvate  (intracellular)
   Genes: MAV_3470

15. pyruvate:pyruvate acetaldehydetransferase (decarboxylating), EC 2.2.1.6, 4.1.3.18
   H(+) + 2 pyruvate ⇌ CO(2) + 2-acetyllactate  (intracellular)
   Genes: MAV_2895 or MAV_3851 or MAV_4424 or MAV_4935 or MetaCyc_GH3Y_2365_MONOMER or MetaCyc_GH3Y_4424_MONOMER or MetaCyc_GH3Y_4935_MONOMER or MetaCyc_GH3Y_3788_MONOMER or MetaCyc_GH3Y_3851_MONOMER

16. pyruvate:ferredoxin 2-oxidoreductase (CoA-acetylating), EC 1.2.7.-, 1.2.7.1
   H(+) + CO(2) + reduced ferredoxin + acetyl-CoA(4-) ⇌ CoA + oxidized ferredoxin + pyruvate  (intracellular)
   Genes: MAV_0873 or MAV_1675 or MAV_1676 or MAV_1677 or MAV_2196 or MAV_2947 or MAV_2948 or MAV_4687 or MetaCyc_GH3Y_1717_MONOMER

17. Acetyl-CoA:formate C-acetyltransferase, EC 1.97.1.4, 2.3.1.54
   CoA + pyruvate ⇌ acetyl-CoA(4-) + formate  (intracellular)
   Genes: MAV_0873 or MAV_1675 or MAV_1676 or MAV_1677 or MAV_2196 or MAV_2947 or MAV_2948 or MAV_4687

18. Acetyl-CoA:acetyl-CoA C-acetyltransferase, EC 2.3.1.16, 2.3.1.9
   CoA + acetoacetyl-CoA(4-) ⇌ 2 acetyl-CoA(4-)  (intracellular)
   Genes: MAV_0604 or MAV_0615 or MAV_0636 or MAV_0980 or MAV_1198 or MAV_1544 or MAV_1573 or MAV_1863 or MAV_2127 or MAV_2702 or MAV_2851 or MAV_4915 or MAV_5069 or MAV_5081

19. (S)-3-hydroxy-3-methylglutaryl-CoA acetoacetate-lyase (acetyl-CoA-forming), EC 4.1.3.4
   acetoacetate + acetyl-CoA(4-) ⇌ (3S)-3-hydroxy-3-methylglutaryl-CoA(5-)  (intracellular)
   Genes: MAV_4025

20. Butanoyl-CoA:acetate CoA-transferase, EC 2.8.3.8
   acetyl-CoA(4-) + butyrate ⇌ butanoyl-CoA + acetate  (intracellular)

21. butanal:NADP+ oxidoreductase (CoA-acylating), EC 1.2.1.10, 1.2.1.57
   H(+) + butanoyl-CoA + NADPH ⇌ butanal + CoA + NADP(+)  (intracellular)

22. succinyl-CoA:acetoacetate CoA-transferase, EC 2.8.3.5
   acetoacetate + succinyl-CoA(5-) ⇌ acetoacetyl-CoA(4-) + succinate(2-)  (intracellular)
   Genes: MAV_4786

23. Succinate:ubiquinone oxidoreductase, EC 1.3.5.1
   succinate(2-) + Ubiquinone ⇌ Ubiquinol + fumarate(2-)  (intracellular)
   Genes: MAV_4297 or MAV_4298 or MAV_4299 or MAV_4300 or MAV_4909 or MAV_4910

24. R03937, EC 4.2.1.-
   4 H(+) + H2O + trans-glutaconyl-CoA ⇌ 3 H(+) + 2-Hydroxyglutaryl-CoA  (intracellular)
   Genes: MAV_1833 or MAV_5078

25. (3R)-3-Hydroxybutanoyl-CoA hydro-lyase, EC 1.1.1.36, 4.2.1.55
   H2O + crotonoyl-CoA(4-) ⇌ (R)-3-hydroxybutanoyl-CoA(4-)  (intracellular)

Genes: MAV_2590, MAV_5068, MAV_0039, MAV_1091, MAV_1267, MAV_1813, MAV_1877, MAV_1896, MAV_2553, MAV_2554, MAV_2606, MAV_2703, MAV_4019, MAV_4939, MAV_5144, MAV_5173, MAV_2078, MAV_0981, MAV_4681, MAV_0247, MAV_0610, MAV_0643, MAV_0670, MAV_1028, MAV_1087, MAV_1195, MAV_1196, MAV_1283, MAV_1678, MAV_3307, MAV_3574, MAV_3689, MAV_3904, MAV_4497, MAV_4499, MAV_4534, MAV_4694, MAV_4951, MetaCyc_GH3Y_148_MONOMER, MetaCyc_GH3Y_867_MONOMER, MetaCyc_GH3Y_967_MONOMER, MetaCyc_GH3Y_1060_MONOMER, MetaCyc_GH3Y_1581_MONOMER, MetaCyc_GH3Y_1582_MONOMER, MetaCyc_GH3Y_1583_MONOMER, MetaCyc_GH3Y_1585_MONOMER, MetaCyc_GH3Y_1811_MONOMER, MetaCyc_GH3Y_1818_MONOMER, MetaCyc_GH3Y_1849_MONOMER, MetaCyc_GH3Y_1898_MONOMER, MetaCyc_GH3Y_1939_MONOMER, MetaCyc_GH3Y_2551_MONOMER, MetaCyc_GH3Y_2558_MONOMER, MetaCyc_GH3Y_2601_MONOMER, MetaCyc_GH3Y_2609_MONOMER, MetaCyc_GH3Y_2641_MONOMER, MetaCyc_GH3Y_2740_MONOMER, MetaCyc_GH3Y_2835_MONOMER, MetaCyc_GH3Y_2950_MONOMER, MetaCyc_GH3Y_2954_MONOMER, MetaCyc_GH3Y_2982_MONOMER, MetaCyc_GH3Y_3524_MONOMER, MetaCyc_GH3Y_3942_MONOMER, MetaCyc_GH3Y_4718_MONOMER, MetaCyc_GH3Y_4960_MONOMER, MetaCyc_GH3Y_5085_MONOMER, MetaCyc_GH3Y_5087_MONOMER, MAV_0604, MAV_0615, MAV_0636, MAV_0980, MAV_1198, MAV_1544, MAV_1573, MAV_1863, MAV_2127, MAV_2702, MAV_2851, MAV_4915, MAV_5069, MAV_5081, MAV_4025, MAV_4786, MAV_4936, MetaCyc_GH3Y_4936_MONOMER, MAV_3470, MetaCyc_GH3Y_3470_MONOMER, MAV_4373, MetaCyc_GH3Y_4373_MONOMER, MAV_2895, MAV_3851, MAV_4424, MAV_4935, MetaCyc_GH3Y_2365_MONOMER, MetaCyc_GH3Y_4424_MONOMER, MetaCyc_GH3Y_4935_MONOMER, MetaCyc_GH3Y_3788_MONOMER, MetaCyc_GH3Y_3851_MONOMER, MAV_0626, MAV_0931, MAV_1153, MAV_1832, MAV_1833, MAV_1968, MAV_2549, MAV_2670, MAV_3334, MAV_4710, MAV_5078, MAV_0873, MAV_1675, MAV_1676, MAV_1677, MAV_2196, MAV_2947, MAV_2948, MAV_4687, MetaCyc_GH3Y_1717_MONOMER, MAV_4297, MAV_4298, MAV_4299, MAV_4300, MAV_4909, MAV_4910

Subsystem: Butanoate metabolism